One subsystem of AGORA2 Staphylococcus aureus PPUKM 775 2009, a genome-scale metabolic model of Staphylococcus aureus PPUKM 775 2009, version 2.01: 9 reactions and 12 genes.

1. Acetyl Coenzyme A C-Acetyltransferase, EC 2.3.1.9
   2 Acetyl-CoA <=> Acetoacetyl-CoA + CoA  (cytosol)
   Genes: C769_RS0101905 or C769_RS0101905

2. anthranilate synthase, EC 4.1.3.27
   chorismate + L-glutamine => anthranilate + L-glutamate + H+ + Pyruvate  (cytosol)
   Genes: 1235278.3.1295_1.peg or 1235278.3.1296_2.peg

3. anthranilate phosphoribosyltransferase, EC 2.4.2.18
   anthranilate + 5-Phospho-alpha-D-ribose 1-diphosphate => Diphosphate + N-(5-Phospho-D-ribosyl)anthranilate  (cytosol)
   Genes: 1235278.3.1297_5.peg

4. phosphoribosylanthranilate isomerase, EC 5.3.1.24
   N-(5-Phospho-D-ribosyl)anthranilate <=> 1-(2-Carboxyphenylamino)-1-deoxy-D-ribulose 5-phosphate  (cytosol)
   Genes: 1235278.3.1299_6.peg

5. indole-3-glycerol-phosphate synthase, EC 4.1.1.48
   1-(2-Carboxyphenylamino)-1-deoxy-D-ribulose 5-phosphate + H+ => C-(3-Indolyl)-glycerol 3-phosphate + CO2 + H2O  (cytosol)
   Genes: 1235278.3.1298_9.peg

6. tryptophan synthase (indoleglycerol phosphate), EC 4.2.1.20
   C-(3-Indolyl)-glycerol 3-phosphate + L-serine => Glyceraldehyde 3-phosphate + H2O + L-tryptophan  (cytosol)
   Genes: 1235278.3.1300_11.peg or 1235278.3.1301_10.peg

7. (1S,2R)-1-C-(indol-3-yl)glycerol 3-phosphate, EC 4.2.1.20
   C-(3-Indolyl)-glycerol 3-phosphate <=> Glyceraldehyde 3-phosphate + Indole  (cytosol)
   Genes: C769_RS0106350 and C769_RS0106355

8. tryptophan synthase (indole), EC 4.2.1.122, 4.2.1.20
   Indole + L-serine => H2O + L-tryptophan  (cytosol)
   Genes: C769_RS0106355 and C769_RS0106350

9. anthranilate synthase 2, EC 4.1.3.27
   chorismate + Ammonium => anthranilate + H2O + H+ + Pyruvate  (cytosol)
   Genes: C769_RS0106325 and C769_RS0106330

Genes: C769_RS0101905, 1235278.3.1297_5.peg, 1235278.3.1295_1.peg, 1235278.3.1296_2.peg, C769_RS0106325, C769_RS0106330, 1235278.3.1298_9.peg, 1235278.3.1299_6.peg, 1235278.3.1300_11.peg, 1235278.3.1301_10.peg, C769_RS0106355, C769_RS0106350

Subsystem: Tryptophan metabolism